# De Novo Triacylglycerol Biosynthesis TG(i-22:0/13:0/i-15:0) (SMP0111516, PW112559)

Organism: Bos taurus
Category: Metabolite Pathway / Metabolic
Propagated by homology from SMP0041658

## Reactions
1. NADH + Dihydroxyacetone phosphate + Hydrogen Ion => NAD + Glycerol 3-phosphate; catalysed by Glycerol-3-phosphate dehydrogenase [NAD(+)], cytoplasmic (GPD1)
2. Isodocosanoyl-CoA + Glycerol 3-phosphate => Coenzyme A + LPA(i-22:0/0:0); catalysed by Dihydroxyacetone phosphate acyltransferase (GNPAT)
3. Transport: LPA(i-22:0/0:0) [Mitochondrial Outer Membrane] => LPA(i-22:0/0:0) [Endoplasmic Reticulum Membrane]
4. LPA(i-22:0/0:0) + Tridecanoyl-CoA => Coenzyme A + PA(i-22:0/13:0); catalysed by 1-acyl-sn-glycerol-3-phosphate acyltransferase alpha (AGPAT1)
5. PA(i-22:0/13:0) + Water => DG(i-22:0/13:0/0:0) + Phosphate; catalysed by Lipin 1 (LPIN1)
6. Isopentadecanoyl-CoA + DG(i-22:0/13:0/0:0) => Coenzyme A + TG(i-22:0/13:0/i-15:0); catalysed by Diacylglycerol O-acyltransferase 1 (DGAT1)

## Linked pathways
Glycolysis via Dihydroxyacetone phosphate

## Proteins
Glycerol-3-phosphate dehydrogenase [NAD(+)], cytoplasmic (GPD1, Q5EA88); Dihydroxyacetone phosphate acyltransferase (GNPAT, A4IF87); Lipin 1 (LPIN1, E1BPE8); Diacylglycerol O-acyltransferase 1 (DGAT1, Q8MK44); 1-acyl-sn-glycerol-3-phosphate acyltransferase alpha (AGPAT1, Q95JH2)

## Metabolites
Coenzyme A; DG(i-22:0/13:0/0:0); Dihydroxyacetone phosphate; Glycerol 3-phosphate; Hydrogen Ion; Isodocosanoyl-CoA; Isopentadecanoyl-CoA; LPA(i-22:0/0:0); NAD; NADH; PA(i-22:0/13:0); Phosphate; TG(i-22:0/13:0/i-15:0); Tridecanoyl-CoA; Water

## Summary
A triglyceride (TG, triacylglycerol, TAG, or triacylglyceride) is an ester derived from glycerol and three fatty acids. Triglycerides are the main constituents of body fat in humans and other animals, as well as vegetable fat. They are also present in the blood to enable the bidirectional transference of adipose fat and blood glucose from the liver, and are a major component of human skin oils (Wikipedia). De novo biosynthesis of triglycerides is also known as the phosphatidic acid pathway, and it is mainly associated with the liver and adipose tissue. All membrane-localized enzymes are coloured dark green in the image. First, dihydroxyacetone phosphate (or glycerone phosphate) from glycolysis is used by the cytosolic enzyme glycerol-3-phosphate dehydrogenase [NAD(+)] to synthesize sn-glycerol 3-phosphate. Second, the mitochondrial outer membrane enzyme glycerol-3-phosphate acyltransferase esterifies an acyl-group to the sn-1 position of sn-glycerol 3-phosphate to form 1-acyl-sn-glycerol 3-phosphate (lysophosphatidic acid or LPA). The next three steps are localized to the endoplasmic reticulum membrane. The enzyme 1-acyl-sn-glycerol-3-phosphate acyltransferase converts LPA into phosphatidic acid (1,2-diacyl-sn-glycerol 3-phosphate) by esterifying an acyl-group to the sn-2 position of the glycerol backbone. Next, magnesium-dependent phosphatidate phosphatase catalyzes the conversion of phosphatidic acid into diacylglycerol. Last, the enzyme diacylglycerol O-acyltransferase synthesizes triacylglycerol from diacylglycerol and a fatty acyl-CoA.

## References
PMID 8944226, PMID 16305752, PMID 11860120, PMID 19393038, PMID 11827942, PMID 12077321